One subsystem of pcLactis_Model (pcLactis), a genome-scale metabolic model of Lactococcus cremoris subsp. cremoris MG1363: 1951 reactions and 1 gene (part 6 of 15).

- 78 ATP C10H12N5O13P3 + 390 H2O + llmg_0349_Monomer_degradation → 33 L-Alanine + 390 H+ + 78 Phosphate + L-Cysteine + 24 L-Aspartate + 17 L-Glutamate + 15 L-Phenylalanine + 19 gly + 2 L-Histidine + 11 L-Isoleucine + 42 L-Lysine + 29 L-Leucine + 78 ADP C10H12N5O10P2 + 10 L-Glutamine + 6 L-Methionine + 3 L-Arginine + 18 L-Asparagine + 20 L-Serine + 11 L-Proline + 2 L-Tryptophan + 22 L-Valine + 11 L-Tyrosine + 17 L-Threonine in the cytosol. R_llmg_0349_Monomer_degradation, encoded by Clp_Protease_Complex_Enzyme_c.
- FLVR_Enzyme → llmg_0559_2mer_degradation in the cytosol. R_M_FLVR_Enzyme_degradation, no gene assigned.
- 126 ATP C10H12N5O13P3 + 626 H2O + llmg_0559_2mer_degradation → 48 L-Alanine + 626 H+ + 126 Phosphate + 2 L-Cysteine + 26 L-Aspartate + 32 L-Glutamate + 16 L-Phenylalanine + 22 gly + 8 L-Histidine + 30 L-Isoleucine + 30 L-Lysine + 52 L-Leucine + 126 ADP C10H12N5O10P2 + 24 L-Glutamine + 14 L-Methionine + 24 L-Arginine + 38 L-Asparagine + 34 L-Serine + 16 L-Proline + 4 L-Tryptophan + 30 L-Valine + 18 L-Tyrosine + 34 L-Threonine in the cytosol. R_llmg_0559_2mer_degradation, encoded by Clp_Protease_Complex_Enzyme_c.
- FMNAT_Enzyme → llmg_1430_2mer_degradation in the cytosol. R_M_FMNAT_Enzyme_degradation, no gene assigned.
- 150 ATP C10H12N5O13P3 + 748 H2O + llmg_1430_2mer_degradation → 42 L-Alanine + 748 H+ + 150 Phosphate + 2 L-Cysteine + 44 L-Aspartate + 50 L-Glutamate + 46 L-Phenylalanine + 42 gly + 14 L-Histidine + 36 L-Isoleucine + 46 L-Lysine + 54 L-Leucine + 150 ADP C10H12N5O10P2 + 18 L-Glutamine + 14 L-Methionine + 24 L-Arginine + 22 L-Asparagine + 22 L-Serine + 14 L-Proline + 2 L-Tryptophan + 44 L-Valine + 22 L-Tyrosine + 42 L-Threonine in the cytosol. R_llmg_1430_2mer_degradation, encoded by Clp_Protease_Complex_Enzyme_c.
- FOLD3_Enzyme → llmg_1336_assumed_Monomer_degradation in the cytosol. R_M_FOLD3_Enzyme_degradation, no gene assigned.
- 89 ATP C10H12N5O13P3 + 445 H2O + llmg_1336_assumed_Monomer_degradation → 19 L-Alanine + 445 H+ + 89 Phosphate + 23 L-Aspartate + 32 L-Glutamate + 16 L-Phenylalanine + 24 gly + 4 L-Histidine + 28 L-Isoleucine + 29 L-Lysine + 44 L-Leucine + 89 ADP C10H12N5O10P2 + 9 L-Glutamine + 8 L-Methionine + 17 L-Arginine + 21 L-Asparagine + 26 L-Serine + 11 L-Proline + 2 L-Tryptophan + 23 L-Valine + 11 L-Tyrosine + 10 L-Threonine in the cytosol. R_llmg_1336_Monomer_degradation, encoded by Clp_Protease_Complex_Enzyme_c.
- FOLR2_fwd_Enzyme → llmg_1342_2mer_degradation in the cytosol. R_M_FOLR2_fwd_Enzyme_degradation, no gene assigned.
- FOLR2_rvs_Enzyme → llmg_1342_2mer_degradation in the cytosol. R_M_FOLR2_rvs_Enzyme_degradation, no gene assigned.
- FOLt_fwd_Enzyme → dummy_assumed_Monomer_degradation in the cytosol. R_M_FOLt_fwd_Enzyme_degradation, no gene assigned.
- FOLt_rvs_Enzyme → dummy_assumed_Monomer_degradation in the cytosol. R_M_FOLt_rvs_Enzyme_degradation, no gene assigned.
- FORt2_fwd_Enzyme → llmg_1551_5mer_degradation in the cytosol. R_M_FORt2_fwd_Enzyme_degradation, no gene assigned.
- 335 ATP C10H12N5O13P3 + 1665 H2O + llmg_1551_5mer_degradation → 155 L-Alanine + 1665 H+ + 335 Phosphate + 10 L-Cysteine + 15 L-Aspartate + 65 L-Glutamate + 115 L-Phenylalanine + 140 gly + 25 L-Histidine + 115 L-Isoleucine + 65 L-Lysine + 155 L-Leucine + 335 ADP C10H12N5O10P2 + 30 L-Glutamine + 35 L-Methionine + 25 L-Arginine + 55 L-Asparagine + 95 L-Serine + 25 L-Proline + 30 L-Tryptophan + 95 L-Valine + 40 L-Tyrosine + 45 L-Threonine in the cytosol. R_llmg_1551_5mer_degradation, encoded by Clp_Protease_Complex_Enzyme_c.
- FORt2_rvs_Enzyme → llmg_1551_5mer_degradation in the cytosol. R_M_FORt2_rvs_Enzyme_degradation, no gene assigned.
- FRDx_fwd_Enzyme → llmg_1441_2mer_degradation in the cytosol. R_M_FRDx_fwd_Enzyme_degradation, no gene assigned.
- 252 ATP C10H12N5O13P3 + 1254 H2O + llmg_1441_2mer_degradation → 84 L-Alanine + 1254 H+ + 252 Phosphate + 2 L-Cysteine + 60 L-Aspartate + 48 L-Glutamate + 22 L-Phenylalanine + 122 gly + 14 L-Histidine + 64 L-Isoleucine + 98 L-Lysine + 62 L-Leucine + 252 ADP C10H12N5O10P2 + 28 L-Glutamine + 26 L-Methionine + 22 L-Arginine + 54 L-Asparagine + 80 L-Serine + 20 L-Proline + 6 L-Tryptophan + 80 L-Valine + 28 L-Tyrosine + 84 L-Threonine in the cytosol. R_llmg_1441_2mer_degradation, encoded by Clp_Protease_Complex_Enzyme_c.
- FRDx_rvs_Enzyme → llmg_1441_2mer_degradation in the cytosol. R_M_FRDx_rvs_Enzyme_degradation, no gene assigned.
- FRUK_Enzyme → llmg_1569_Monomer_degradation in the cytosol. R_M_FRUK_Enzyme_degradation, no gene assigned.
- 76 ATP C10H12N5O13P3 + 380 H2O + llmg_1569_Monomer_degradation → 22 L-Alanine + 380 H+ + 76 Phosphate + 2 L-Cysteine + 19 L-Aspartate + 25 L-Glutamate + 18 L-Phenylalanine + 26 gly + 3 L-Histidine + 21 L-Isoleucine + 24 L-Lysine + 33 L-Leucine + 76 ADP C10H12N5O10P2 + 11 L-Glutamine + 8 L-Methionine + 7 L-Arginine + 16 L-Asparagine + 21 L-Serine + 10 L-Proline + 14 L-Valine + 9 L-Tyrosine + 16 L-Threonine in the cytosol. R_llmg_1569_Monomer_degradation, encoded by Clp_Protease_Complex_Enzyme_c.
- FRUpts_1_Enzyme → llmg_0127_2mer_degradation + llmg_0126_Monomer_degradation + llmg_0727_assumed_Monomer_degradation + llmg_0728_assumed_Monomer_degradation + llmg_0729_assumed_Monomer_degradation in the cytosol. R_M_FRUpts_1_Enzyme_degradation, no gene assigned.
- 77 ATP C10H12N5O13P3 + 382 H2O + llmg_0727_assumed_Monomer_degradation → 26 L-Alanine + 382 H+ + 77 Phosphate + L-Cysteine + 9 L-Aspartate + 11 L-Glutamate + 16 L-Phenylalanine + 33 gly + 3 L-Histidine + 27 L-Isoleucine + 20 L-Lysine + 35 L-Leucine + 77 ADP C10H12N5O10P2 + 12 L-Glutamine + 8 L-Methionine + 10 L-Arginine + 11 L-Asparagine + 16 L-Serine + 13 L-Proline + 9 L-Tryptophan + 24 L-Valine + 8 L-Tyrosine + 14 L-Threonine in the cytosol. R_llmg_0727_Monomer_degradation, encoded by Clp_Protease_Complex_Enzyme_c.
- 68 ATP C10H12N5O13P3 + 337 H2O + llmg_0728_assumed_Monomer_degradation → 37 L-Alanine + 337 H+ + 68 Phosphate + 2 L-Cysteine + 7 L-Aspartate + 7 L-Glutamate + 8 L-Phenylalanine + 31 gly + 5 L-Histidine + 30 L-Isoleucine + 37 L-Leucine + 68 ADP C10H12N5O10P2 + 9 L-Glutamine + 8 L-Methionine + 4 L-Arginine + 9 L-Asparagine + 20 L-Serine + 10 L-Proline + 4 L-Tryptophan + 27 L-Valine + 5 L-Tyrosine + 10 L-Threonine in the cytosol. R_llmg_0728_Monomer_degradation, encoded by Clp_Protease_Complex_Enzyme_c.
- 82 ATP C10H12N5O13P3 + 409 H2O + llmg_0729_assumed_Monomer_degradation → 40 L-Alanine + 409 H+ + 82 Phosphate + 22 L-Aspartate + 22 L-Glutamate + 10 L-Phenylalanine + 25 gly + 4 L-Histidine + 27 L-Isoleucine + 27 L-Lysine + 25 L-Leucine + 82 ADP C10H12N5O10P2 + 11 L-Glutamine + 11 L-Methionine + 10 L-Arginine + 10 L-Asparagine + 18 L-Serine + 16 L-Proline + 2 L-Tryptophan + 29 L-Valine + L-Tyrosine + 18 L-Threonine in the cytosol. R_llmg_0729_Monomer_degradation, encoded by Clp_Protease_Complex_Enzyme_c.
- FRUpts_2_Enzyme → llmg_0127_2mer_degradation + llmg_0126_Monomer_degradation + llmg_1568_assumed_Monomer_degradation in the cytosol. R_M_FRUpts_2_Enzyme_degradation, no gene assigned.
- 159 ATP C10H12N5O13P3 + 792 H2O + llmg_1568_assumed_Monomer_degradation → 88 L-Alanine + 792 H+ + 159 Phosphate + L-Cysteine + 24 L-Aspartate + 30 L-Glutamate + 33 L-Phenylalanine + 69 gly + 9 L-Histidine + 43 L-Isoleucine + 36 L-Lysine + 71 L-Leucine + 159 ADP C10H12N5O10P2 + 13 L-Glutamine + 27 L-Methionine + 12 L-Arginine + 24 L-Asparagine + 30 L-Serine + 25 L-Proline + 52 L-Valine + 13 L-Tyrosine + 34 L-Threonine in the cytosol. R_llmg_1568_Monomer_degradation, encoded by Clp_Protease_Complex_Enzyme_c.
- FTHFCL_Enzyme → llmg_0181_3mer_degradation in the cytosol. R_M_FTHFCL_Enzyme_degradation, no gene assigned.
- 132 ATP C10H12N5O13P3 + 660 H2O + llmg_0181_3mer_degradation → 33 L-Alanine + 660 H+ + 132 Phosphate + 6 L-Cysteine + 39 L-Aspartate + 45 L-Glutamate + 36 L-Phenylalanine + 30 gly + 6 L-Histidine + 36 L-Isoleucine + 60 L-Lysine + 54 L-Leucine + 132 ADP C10H12N5O10P2 + 21 L-Glutamine + 21 L-Methionine + 18 L-Arginine + 24 L-Asparagine + 30 L-Serine + 18 L-Proline + 6 L-Tryptophan + 18 L-Valine + 21 L-Tyrosine + 9 L-Threonine in the cytosol. R_llmg_0181_3mer_degradation, encoded by Clp_Protease_Complex_Enzyme_c.
- FTHFLi_Enzyme → llmg_1595_2mer_degradation in the cytosol. R_M_FTHFLi_Enzyme_degradation, no gene assigned.
- 278 ATP C10H12N5O13P3 + 1386 H2O + llmg_1595_2mer_degradation → 110 L-Alanine + 1386 H+ + 278 Phosphate + 6 L-Cysteine + 66 L-Aspartate + 68 L-Glutamate + 36 L-Phenylalanine + 102 gly + 16 L-Histidine + 82 L-Isoleucine + 82 L-Lysine + 124 L-Leucine + 278 ADP C10H12N5O10P2 + 38 L-Glutamine + 28 L-Methionine + 36 L-Arginine + 52 L-Asparagine + 50 L-Serine + 52 L-Proline + 4 L-Tryptophan + 84 L-Valine + 16 L-Tyrosine + 58 L-Threonine in the cytosol. R_llmg_1595_2mer_degradation, encoded by Clp_Protease_Complex_Enzyme_c.
- G1PACT_Enzyme → llmg_2076_3mer_degradation in the cytosol. R_M_G1PACT_Enzyme_degradation, no gene assigned.
- 345 ATP C10H12N5O13P3 + 1716 H2O + llmg_2076_3mer_degradation → 135 L-Alanine + 1716 H+ + 345 Phosphate + 3 L-Cysteine + 63 L-Aspartate + 102 L-Glutamate + 48 L-Phenylalanine + 126 gly + 42 L-Histidine + 117 L-Isoleucine + 96 L-Lysine + 87 L-Leucine + 345 ADP C10H12N5O10P2 + 33 L-Glutamine + 21 L-Methionine + 45 L-Arginine + 84 L-Asparagine + 66 L-Serine + 33 L-Proline + 123 L-Valine + 27 L-Tyrosine + 123 L-Threonine in the cytosol. R_llmg_2076_3mer_degradation, encoded by Clp_Protease_Complex_Enzyme_c.
- G1PTT_Enzyme → llmg_0206_Monomer_degradation in the cytosol. R_M_G1PTT_Enzyme_degradation, no gene assigned.
- 72 ATP C10H12N5O13P3 + 360 H2O + llmg_0206_Monomer_degradation → 22 L-Alanine + 360 H+ + 72 Phosphate + 19 L-Aspartate + 24 L-Glutamate + 9 L-Phenylalanine + 25 gly + 3 L-Histidine + 23 L-Isoleucine + 16 L-Lysine + 29 L-Leucine + 72 ADP C10H12N5O10P2 + 12 L-Glutamine + 11 L-Methionine + 11 L-Arginine + 10 L-Asparagine + 14 L-Serine + 16 L-Proline + L-Tryptophan + 14 L-Valine + 16 L-Tyrosine + 14 L-Threonine in the cytosol. R_llmg_0206_Monomer_degradation, encoded by Clp_Protease_Complex_Enzyme_c.
- G3PCT_Enzyme → llmg_1606_2mer_degradation in the cytosol. R_M_G3PCT_Enzyme_degradation, no gene assigned.
- 76 ATP C10H12N5O13P3 + 376 H2O + llmg_1606_2mer_degradation → 8 L-Alanine + 376 H+ + 76 Phosphate + 2 L-Cysteine + 32 L-Aspartate + 24 L-Glutamate + 18 L-Phenylalanine + 14 gly + 4 L-Histidine + 18 L-Isoleucine + 44 L-Lysine + 26 L-Leucine + 76 ADP C10H12N5O10P2 + 4 L-Glutamine + 12 L-Methionine + 8 L-Arginine + 18 L-Asparagine + 20 L-Serine + 6 L-Proline + 4 L-Tryptophan + 20 L-Valine + 12 L-Tyrosine + 8 L-Threonine in the cytosol. R_llmg_1606_2mer_degradation, encoded by Clp_Protease_Complex_Enzyme_c.
- G3PD1ir_fwd_Enzyme → llmg_1114_2mer_degradation in the cytosol. R_M_G3PD1ir_fwd_Enzyme_degradation, no gene assigned.
- 172 ATP C10H12N5O13P3 + 854 H2O + llmg_1114_2mer_degradation → 68 L-Alanine + 854 H+ + 172 Phosphate + 36 L-Aspartate + 54 L-Glutamate + 12 L-Phenylalanine + 58 gly + 20 L-Histidine + 64 L-Isoleucine + 38 L-Lysine + 62 L-Leucine + 172 ADP C10H12N5O10P2 + 18 L-Glutamine + 14 L-Methionine + 34 L-Arginine + 38 L-Asparagine + 34 L-Serine + 14 L-Proline + 6 L-Tryptophan + 52 L-Valine + 18 L-Tyrosine + 44 L-Threonine in the cytosol. R_llmg_1114_2mer_degradation, encoded by Clp_Protease_Complex_Enzyme_c.
- G3PD1ir_rvs_Enzyme → llmg_1114_2mer_degradation in the cytosol. R_M_G3PD1ir_rvs_Enzyme_degradation, no gene assigned.
- G3PD2_fwd_Enzyme → llmg_1114_2mer_degradation in the cytosol. R_M_G3PD2_fwd_Enzyme_degradation, no gene assigned.
- G3PD2_rvs_Enzyme → llmg_1114_2mer_degradation in the cytosol. R_M_G3PD2_rvs_Enzyme_degradation, no gene assigned.
- G3PD4_Enzyme → llmg_1098_Monomer_degradation in the cytosol. R_M_G3PD4_Enzyme_degradation, no gene assigned.
- 131 ATP C10H12N5O13P3 + 654 H2O + llmg_1098_Monomer_degradation → 43 L-Alanine + 654 H+ + 131 Phosphate + 2 L-Cysteine + 29 L-Aspartate + 42 L-Glutamate + 15 L-Phenylalanine + 39 gly + 13 L-Histidine + 32 L-Isoleucine + 48 L-Lysine + 50 L-Leucine + 131 ADP C10H12N5O10P2 + 19 L-Glutamine + 13 L-Methionine + 24 L-Arginine + 12 L-Asparagine + 33 L-Serine + 18 L-Proline + 7 L-Tryptophan + 36 L-Valine + 17 L-Tyrosine + 32 L-Threonine in the cytosol. R_llmg_1098_Monomer_degradation, encoded by Clp_Protease_Complex_Enzyme_c.
- G3PD_fwd_Enzyme → llmg_1098_Monomer_degradation in the cytosol. R_M_G3PD_fwd_Enzyme_degradation, no gene assigned.
- G3PD_rvs_Enzyme → llmg_1098_Monomer_degradation in the cytosol. R_M_G3PD_rvs_Enzyme_degradation, no gene assigned.
- G5SD_Enzyme → llmg_0886_Monomer_degradation in the cytosol. R_M_G5SD_Enzyme_degradation, no gene assigned.
- 103 ATP C10H12N5O13P3 + 515 H2O + llmg_0886_Monomer_degradation → 39 L-Alanine + 515 H+ + 103 Phosphate + 4 L-Cysteine + 28 L-Aspartate + 31 L-Glutamate + 16 L-Phenylalanine + 26 gly + 8 L-Histidine + 32 L-Isoleucine + 27 L-Lysine + 40 L-Leucine + 103 ADP C10H12N5O10P2 + 13 L-Glutamine + 10 L-Methionine + 19 L-Arginine + 18 L-Asparagine + 28 L-Serine + 10 L-Proline + 32 L-Valine + 6 L-Tyrosine + 26 L-Threonine in the cytosol. R_llmg_0886_Monomer_degradation, encoded by Clp_Protease_Complex_Enzyme_c.
- G6PDA_Enzyme → llmg_0928_Monomer_degradation in the cytosol. R_M_G6PDA_Enzyme_degradation, no gene assigned.
- 59 ATP C10H12N5O13P3 + 293 H2O + llmg_0928_Monomer_degradation → 19 L-Alanine + 293 H+ + 59 Phosphate + 11 L-Aspartate + 22 L-Glutamate + 9 L-Phenylalanine + 19 gly + 5 L-Histidine + 18 L-Isoleucine + 18 L-Lysine + 20 L-Leucine + 59 ADP C10H12N5O10P2 + 8 L-Glutamine + 7 L-Methionine + 3 L-Arginine + 17 L-Asparagine + 14 L-Serine + 8 L-Proline + L-Tryptophan + 17 L-Valine + 6 L-Tyrosine + 13 L-Threonine in the cytosol. R_llmg_0928_Monomer_degradation, encoded by Clp_Protease_Complex_Enzyme_c.
- G6PDH2r_fwd_Enzyme → llmg_2499_2mer_degradation in the cytosol. R_M_G6PDH2r_fwd_Enzyme_degradation, no gene assigned.
- 252 ATP C10H12N5O13P3 + 1256 H2O + llmg_2499_2mer_degradation → 80 L-Alanine + 1256 H+ + 252 Phosphate + 4 L-Cysteine + 58 L-Aspartate + 92 L-Glutamate + 68 L-Phenylalanine + 68 gly + 24 L-Histidine + 52 L-Isoleucine + 64 L-Lysine + 74 L-Leucine + 252 ADP C10H12N5O10P2 + 42 L-Glutamine + 18 L-Methionine + 48 L-Arginine + 54 L-Asparagine + 62 L-Serine + 32 L-Proline + 18 L-Tryptophan + 56 L-Valine + 44 L-Tyrosine + 48 L-Threonine in the cytosol. R_llmg_2499_2mer_degradation, encoded by Clp_Protease_Complex_Enzyme_c.
- G6PDH2r_rvs_Enzyme → llmg_2499_2mer_degradation in the cytosol. R_M_G6PDH2r_rvs_Enzyme_degradation, no gene assigned.
- G6PI_fwd_Enzyme → llmg_2448_2mer_degradation in the cytosol. R_M_G6PI_fwd_Enzyme_degradation, no gene assigned.
- 224 ATP C10H12N5O13P3 + 1116 H2O + llmg_2448_2mer_degradation → 92 L-Alanine + 1116 H+ + 224 Phosphate + 58 L-Aspartate + 72 L-Glutamate + 42 L-Phenylalanine + 72 gly + 10 L-Histidine + 60 L-Isoleucine + 64 L-Lysine + 80 L-Leucine + 224 ADP C10H12N5O10P2 + 26 L-Glutamine + 8 L-Methionine + 30 L-Arginine + 50 L-Asparagine + 54 L-Serine + 30 L-Proline + 12 L-Tryptophan + 52 L-Valine + 42 L-Tyrosine + 40 L-Threonine in the cytosol. R_llmg_2448_2mer_degradation, encoded by Clp_Protease_Complex_Enzyme_c.
- G6PI_rvs_Enzyme → llmg_2448_2mer_degradation in the cytosol. R_M_G6PI_rvs_Enzyme_degradation, no gene assigned.
- GALK2_Enzyme → llmg_2235_Monomer_degradation in the cytosol. R_M_GALK2_Enzyme_degradation, no gene assigned.
- 100 ATP C10H12N5O13P3 + 497 H2O + llmg_2235_Monomer_degradation → 32 L-Alanine + 497 H+ + 100 Phosphate + 2 L-Cysteine + 24 L-Aspartate + 37 L-Glutamate + 18 L-Phenylalanine + 36 gly + 4 L-Histidine + 22 L-Isoleucine + 28 L-Lysine + 44 L-Leucine + 100 ADP C10H12N5O10P2 + 9 L-Glutamine + 6 L-Methionine + 13 L-Arginine + 20 L-Asparagine + 23 L-Serine + 8 L-Proline + L-Tryptophan + 33 L-Valine + 15 L-Tyrosine + 23 L-Threonine in the cytosol. R_llmg_2235_Monomer_degradation, encoded by Clp_Protease_Complex_Enzyme_c.
- GALM_fwd_Enzyme → llmg_2236_2mer_degradation in the cytosol. R_M_GALM_fwd_Enzyme_degradation, no gene assigned.
- 170 ATP C10H12N5O13P3 + 846 H2O + llmg_2236_2mer_degradation → 32 L-Alanine + 846 H+ + 170 Phosphate + 2 L-Cysteine + 58 L-Aspartate + 46 L-Glutamate + 28 L-Phenylalanine + 58 gly + 24 L-Histidine + 44 L-Isoleucine + 44 L-Lysine + 60 L-Leucine + 170 ADP C10H12N5O10P2 + 38 L-Glutamine + 6 L-Methionine + 14 L-Arginine + 36 L-Asparagine + 52 L-Serine + 18 L-Proline + 6 L-Tryptophan + 42 L-Valine + 22 L-Tyrosine + 48 L-Threonine in the cytosol. R_llmg_2236_2mer_degradation, encoded by Clp_Protease_Complex_Enzyme_c.
- GALM_rvs_Enzyme → llmg_2236_2mer_degradation in the cytosol. R_M_GALM_rvs_Enzyme_degradation, no gene assigned.
- GALTAL_Enzyme → dummy_assumed_Monomer_degradation in the cytosol. R_M_GALTAL_Enzyme_degradation, no gene assigned.
- GALT_fwd_Enzyme → llmg_2234_assumed_Monomer_degradation in the cytosol. R_M_GALT_fwd_Enzyme_degradation, no gene assigned.
- 123 ATP C10H12N5O13P3 + 614 H2O + llmg_2234_assumed_Monomer_degradation → 40 L-Alanine + 614 H+ + 123 Phosphate + 3 L-Cysteine + 30 L-Aspartate + 41 L-Glutamate + 23 L-Phenylalanine + 26 gly + 22 L-Histidine + 34 L-Isoleucine + 32 L-Lysine + 49 L-Leucine + 123 ADP C10H12N5O10P2 + 25 L-Glutamine + 9 L-Methionine + 16 L-Arginine + 32 L-Asparagine + 23 L-Serine + 21 L-Proline + 6 L-Tryptophan + 23 L-Valine + 18 L-Tyrosine + 19 L-Threonine in the cytosol. R_llmg_2234_Monomer_degradation, encoded by Clp_Protease_Complex_Enzyme_c.
- GALT_rvs_Enzyme → llmg_2234_assumed_Monomer_degradation in the cytosol. R_M_GALT_rvs_Enzyme_degradation, no gene assigned.
- GALTpts_Enzyme → llmg_0127_2mer_degradation + llmg_0126_Monomer_degradation in the cytosol. R_M_GALTpts_Enzyme_degradation, no gene assigned.
- GALUi_fwd_Enzyme → llmg_1113_2mer_degradation in the cytosol. R_M_GALUi_fwd_Enzyme_degradation, no gene assigned.
- 156 ATP C10H12N5O13P3 + 780 H2O + llmg_1113_2mer_degradation → 40 L-Alanine + 780 H+ + 156 Phosphate + 38 L-Aspartate + 62 L-Glutamate + 22 L-Phenylalanine + 42 gly + 16 L-Histidine + 52 L-Isoleucine + 64 L-Lysine + 60 L-Leucine + 156 ADP C10H12N5O10P2 + 20 L-Glutamine + 10 L-Methionine + 20 L-Arginine + 30 L-Asparagine + 14 L-Serine + 32 L-Proline + 46 L-Valine + 14 L-Tyrosine + 44 L-Threonine in the cytosol. R_llmg_1113_2mer_degradation, encoded by Clp_Protease_Complex_Enzyme_c.
- GALUi_rvs_Enzyme → llmg_1113_2mer_degradation in the cytosol. R_M_GALUi_rvs_Enzyme_degradation, no gene assigned.
- GALpts_1_fwd_Enzyme → llmg_0127_2mer_degradation + llmg_0126_Monomer_degradation + llmg_0727_assumed_Monomer_degradation + llmg_0728_assumed_Monomer_degradation + llmg_0729_assumed_Monomer_degradation in the cytosol. R_M_GALpts_1_fwd_Enzyme_degradation, no gene assigned.
- GALpts_1_rvs_Enzyme → llmg_0127_2mer_degradation + llmg_0126_Monomer_degradation + llmg_0727_assumed_Monomer_degradation + llmg_0728_assumed_Monomer_degradation + llmg_0729_assumed_Monomer_degradation in the cytosol. R_M_GALpts_1_rvs_Enzyme_degradation, no gene assigned.
- GALpts_2_fwd_Enzyme → llmg_0127_2mer_degradation + llmg_0126_Monomer_degradation + llmg_0437_Monomer_degradation + llmg_0438_3mer_degradation + llmg_0963_assumed_Monomer_degradation in the cytosol. R_M_GALpts_2_fwd_Enzyme_degradation, no gene assigned.
- 113 ATP C10H12N5O13P3 + 563 H2O + llmg_0963_assumed_Monomer_degradation → 42 L-Alanine + 563 H+ + 113 Phosphate + 3 L-Cysteine + 6 L-Aspartate + 13 L-Glutamate + 32 L-Phenylalanine + 31 gly + 6 L-Histidine + 43 L-Isoleucine + 17 L-Lysine + 57 L-Leucine + 113 ADP C10H12N5O10P2 + 9 L-Glutamine + 19 L-Methionine + 6 L-Arginine + 24 L-Asparagine + 28 L-Serine + 31 L-Proline + 6 L-Tryptophan + 36 L-Valine + 18 L-Tyrosine + 24 L-Threonine in the cytosol. R_llmg_0963_Monomer_degradation, encoded by Clp_Protease_Complex_Enzyme_c.
- GALpts_2_rvs_Enzyme → llmg_0127_2mer_degradation + llmg_0126_Monomer_degradation + llmg_0437_Monomer_degradation + llmg_0438_3mer_degradation + llmg_0963_assumed_Monomer_degradation in the cytosol. R_M_GALpts_2_rvs_Enzyme_degradation, no gene assigned.
- GALt2_Enzyme → llmg_2237_assumed_Monomer_degradation in the cytosol. R_M_GALt2_Enzyme_degradation, no gene assigned.
- 116 ATP C10H12N5O13P3 + 577 H2O + llmg_2237_assumed_Monomer_degradation → 46 L-Alanine + 577 H+ + 116 Phosphate + 11 L-Aspartate + 16 L-Glutamate + 37 L-Phenylalanine + 42 gly + 6 L-Histidine + 48 L-Isoleucine + 25 L-Lysine + 47 L-Leucine + 116 ADP C10H12N5O10P2 + 10 L-Glutamine + 17 L-Methionine + 14 L-Arginine + 11 L-Asparagine + 30 L-Serine + 11 L-Proline + 6 L-Tryptophan + 37 L-Valine + 16 L-Tyrosine + 32 L-Threonine in the cytosol. R_llmg_2237_Monomer_degradation, encoded by Clp_Protease_Complex_Enzyme_c.
- GAPD_1_fwd_Enzyme → llmg_2539_4mer_degradation in the cytosol. R_M_GAPD_1_fwd_Enzyme_degradation, no gene assigned.
- 336 ATP C10H12N5O13P3 + 1676 H2O + llmg_2539_4mer_degradation → 140 L-Alanine + 1676 H+ + 336 Phosphate + 8 L-Cysteine + 68 L-Aspartate + 84 L-Glutamate + 52 L-Phenylalanine + 128 gly + 28 L-Histidine + 72 L-Isoleucine + 80 L-Lysine + 88 L-Leucine + 336 ADP C10H12N5O10P2 + 44 L-Glutamine + 28 L-Methionine + 44 L-Arginine + 84 L-Asparagine + 68 L-Serine + 36 L-Proline + 8 L-Tryptophan + 140 L-Valine + 24 L-Tyrosine + 120 L-Threonine in the cytosol. R_llmg_2539_4mer_degradation, encoded by Clp_Protease_Complex_Enzyme_c.
- GAPD_1_rvs_Enzyme → llmg_2539_4mer_degradation in the cytosol. R_M_GAPD_1_rvs_Enzyme_degradation, no gene assigned.
- GAPD_2_fwd_Enzyme → llmg_0530_4mer_degradation in the cytosol. R_M_GAPD_2_fwd_Enzyme_degradation, no gene assigned.
- 336 ATP C10H12N5O13P3 + 1680 H2O + llmg_0530_4mer_degradation → 140 L-Alanine + 1680 H+ + 336 Phosphate + 4 L-Cysteine + 84 L-Aspartate + 92 L-Glutamate + 52 L-Phenylalanine + 136 gly + 36 L-Histidine + 72 L-Isoleucine + 88 L-Lysine + 100 L-Leucine + 336 ADP C10H12N5O10P2 + 28 L-Glutamine + 36 L-Methionine + 48 L-Arginine + 56 L-Asparagine + 64 L-Serine + 36 L-Proline + 8 L-Tryptophan + 124 L-Valine + 24 L-Tyrosine + 120 L-Threonine in the cytosol. R_llmg_0530_4mer_degradation, encoded by Clp_Protease_Complex_Enzyme_c.
- GAPD_2_rvs_Enzyme → llmg_0530_4mer_degradation in the cytosol. R_M_GAPD_2_rvs_Enzyme_degradation, no gene assigned.
- GARFT_fwd_Enzyme → llmg_0988_Monomer_degradation in the cytosol. R_M_GARFT_fwd_Enzyme_degradation, no gene assigned.
- 46 ATP C10H12N5O13P3 + 227 H2O + llmg_0988_Monomer_degradation → 17 L-Alanine + 227 H+ + 46 Phosphate + 8 L-Aspartate + 20 L-Glutamate + 8 L-Phenylalanine + 11 gly + 10 L-Histidine + 16 L-Isoleucine + 12 L-Lysine + 16 L-Leucine + 46 ADP C10H12N5O10P2 + 7 L-Glutamine + 3 L-Methionine + 5 L-Arginine + 4 L-Asparagine + 10 L-Serine + 6 L-Proline + 16 L-Valine + 9 L-Tyrosine + 4 L-Threonine in the cytosol. R_llmg_0988_Monomer_degradation, encoded by Clp_Protease_Complex_Enzyme_c.
- GARFT_rvs_Enzyme → llmg_0988_Monomer_degradation in the cytosol. R_M_GARFT_rvs_Enzyme_degradation, no gene assigned.
- GAT1_LLA_Enzyme → dummy_assumed_Monomer_degradation in the cytosol. R_M_GAT1_LLA_Enzyme_degradation, no gene assigned.
- GCALDt_fwd_Enzyme → dummy_assumed_Monomer_degradation in the cytosol. R_M_GCALDt_fwd_Enzyme_degradation, no gene assigned.
- GCALDt_rvs_Enzyme → dummy_assumed_Monomer_degradation in the cytosol. R_M_GCALDt_rvs_Enzyme_degradation, no gene assigned.
- GF6PTA_Enzyme → llmg_1516_2mer_degradation in the cytosol. R_M_GF6PTA_Enzyme_degradation, no gene assigned.
- 302 ATP C10H12N5O13P3 + 1510 H2O + llmg_1516_2mer_degradation → 124 L-Alanine + 1510 H+ + 302 Phosphate + 6 L-Cysteine + 68 L-Aspartate + 98 L-Glutamate + 36 L-Phenylalanine + 94 gly + 22 L-Histidine + 90 L-Isoleucine + 80 L-Lysine + 112 L-Leucine + 302 ADP C10H12N5O10P2 + 36 L-Glutamine + 40 L-Methionine + 38 L-Arginine + 36 L-Asparagine + 80 L-Serine + 32 L-Proline + 4 L-Tryptophan + 88 L-Valine + 44 L-Tyrosine + 82 L-Threonine in the cytosol. R_llmg_1516_2mer_degradation, encoded by Clp_Protease_Complex_Enzyme_c.
- GHMT2r_fwd_Enzyme → llmg_0563_2mer_degradation in the cytosol. R_M_GHMT2r_fwd_Enzyme_degradation, no gene assigned.
- 208 ATP C10H12N5O13P3 + 1036 H2O + llmg_0563_2mer_degradation → 108 L-Alanine + 1036 H+ + 208 Phosphate + 44 L-Aspartate + 60 L-Glutamate + 32 L-Phenylalanine + 64 gly + 26 L-Histidine + 52 L-Isoleucine + 56 L-Lysine + 78 L-Leucine + 208 ADP C10H12N5O10P2 + 34 L-Glutamine + 16 L-Methionine + 24 L-Arginine + 38 L-Asparagine + 38 L-Serine + 34 L-Proline + 2 L-Tryptophan + 60 L-Valine + 22 L-Tyrosine + 42 L-Threonine in the cytosol. R_llmg_0563_2mer_degradation, encoded by Clp_Protease_Complex_Enzyme_c.
- GHMT2r_rvs_Enzyme → llmg_0563_2mer_degradation in the cytosol. R_M_GHMT2r_rvs_Enzyme_degradation, no gene assigned.
- GK1_fwd_Enzyme → llmg_2155_2mer_degradation in the cytosol. R_M_GK1_fwd_Enzyme_degradation, no gene assigned.
- 102 ATP C10H12N5O13P3 + 510 H2O + llmg_2155_2mer_degradation → 22 L-Alanine + 510 H+ + 102 Phosphate + 28 L-Aspartate + 50 L-Glutamate + 16 L-Phenylalanine + 32 gly + 4 L-Histidine + 20 L-Isoleucine + 26 L-Lysine + 28 L-Leucine + 102 ADP C10H12N5O10P2 + 10 L-Glutamine + 12 L-Methionine + 34 L-Arginine + 12 L-Asparagine + 16 L-Serine + 12 L-Proline + 46 L-Valine + 24 L-Tyrosine + 18 L-Threonine in the cytosol. R_llmg_2155_2mer_degradation, encoded by Clp_Protease_Complex_Enzyme_c.
- GK1_rvs_Enzyme → llmg_2155_2mer_degradation in the cytosol. R_M_GK1_rvs_Enzyme_degradation, no gene assigned.
- GK2_fwd_Enzyme → llmg_2155_2mer_degradation in the cytosol. R_M_GK2_fwd_Enzyme_degradation, no gene assigned.
- GK2_rvs_Enzyme → llmg_2155_2mer_degradation in the cytosol. R_M_GK2_rvs_Enzyme_degradation, no gene assigned.
- GLCNt2r_fwd_Enzyme → llmg_2467_assumed_Monomer_degradation in the cytosol. R_M_GLCNt2r_fwd_Enzyme_degradation, no gene assigned.
- 118 ATP C10H12N5O13P3 + 588 H2O + llmg_2467_assumed_Monomer_degradation → 56 L-Alanine + 588 H+ + 118 Phosphate + 9 L-Aspartate + 12 L-Glutamate + 21 L-Phenylalanine + 44 gly + 4 L-Histidine + 58 L-Isoleucine + 22 L-Lysine + 58 L-Leucine + 118 ADP C10H12N5O10P2 + 7 L-Glutamine + 23 L-Methionine + 7 L-Arginine + 12 L-Asparagine + 30 L-Serine + 22 L-Proline + 8 L-Tryptophan + 46 L-Valine + 6 L-Tyrosine + 26 L-Threonine in the cytosol. R_llmg_2467_Monomer_degradation, encoded by Clp_Protease_Complex_Enzyme_c.
- GLCNt2r_rvs_Enzyme → llmg_2467_assumed_Monomer_degradation in the cytosol. R_M_GLCNt2r_rvs_Enzyme_degradation, no gene assigned.
- GLCP_Enzyme → llmg_1871_Monomer_degradation + llmg_1869_Monomer_degradation in the cytosol. R_M_GLCP_Enzyme_degradation, no gene assigned.
- 150 ATP C10H12N5O13P3 + 749 H2O + llmg_1869_Monomer_degradation → 17 L-Alanine + 749 H+ + 150 Phosphate + 4 L-Cysteine + 51 L-Aspartate + 43 L-Glutamate + 39 L-Phenylalanine + 46 gly + 8 L-Histidine + 47 L-Isoleucine + 41 L-Lysine + 54 L-Leucine + 150 ADP C10H12N5O10P2 + 18 L-Glutamine + 8 L-Methionine + 25 L-Arginine + 42 L-Asparagine + 38 L-Serine + 26 L-Proline + 12 L-Tryptophan + 22 L-Valine + 40 L-Tyrosine + 19 L-Threonine in the cytosol. R_llmg_1869_Monomer_degradation, encoded by Clp_Protease_Complex_Enzyme_c.
- 200 ATP C10H12N5O13P3 + 999 H2O + llmg_1871_Monomer_degradation → 54 L-Alanine + 999 H+ + 200 Phosphate + 4 L-Cysteine + 59 L-Aspartate + 57 L-Glutamate + 30 L-Phenylalanine + 48 gly + 16 L-Histidine + 59 L-Isoleucine + 63 L-Lysine + 79 L-Leucine + 200 ADP C10H12N5O10P2 + 25 L-Glutamine + 19 L-Methionine + 41 L-Arginine + 54 L-Asparagine + 37 L-Serine + 25 L-Proline + 12 L-Tryptophan + 46 L-Valine + 40 L-Tyrosine + 32 L-Threonine in the cytosol. R_llmg_1871_Monomer_degradation, encoded by Clp_Protease_Complex_Enzyme_c.
- GLCS1_Enzyme → llmg_1872_assumed_Monomer_degradation + llmg_0158_Monomer_degradation in the cytosol. R_M_GLCS1_Enzyme_degradation, no gene assigned.
- 162 ATP C10H12N5O13P3 + 807 H2O + llmg_0158_Monomer_degradation → 34 L-Alanine + 807 H+ + 162 Phosphate + 43 L-Aspartate + 43 L-Glutamate + 44 L-Phenylalanine + 45 gly + 21 L-Histidine + 33 L-Isoleucine + 45 L-Lysine + 78 L-Leucine + 162 ADP C10H12N5O10P2 + 22 L-Glutamine + 16 L-Methionine + 21 L-Arginine + 35 L-Asparagine + 39 L-Serine + 28 L-Proline + 17 L-Tryptophan + 25 L-Valine + 31 L-Tyrosine + 26 L-Threonine in the cytosol. R_llmg_0158_Monomer_degradation, encoded by Clp_Protease_Complex_Enzyme_c.
- 121 ATP C10H12N5O13P3 + 605 H2O + llmg_1872_assumed_Monomer_degradation → 25 L-Alanine + 605 H+ + 121 Phosphate + 3 L-Cysteine + 29 L-Aspartate + 40 L-Glutamate + 32 L-Phenylalanine + 40 gly + 7 L-Histidine + 34 L-Isoleucine + 38 L-Lysine + 51 L-Leucine + 121 ADP C10H12N5O10P2 + 21 L-Glutamine + 15 L-Methionine + 15 L-Arginine + 16 L-Asparagine + 21 L-Serine + 18 L-Proline + 4 L-Tryptophan + 31 L-Valine + 25 L-Tyrosine + 20 L-Threonine in the cytosol. R_llmg_1872_Monomer_degradation, encoded by Clp_Protease_Complex_Enzyme_c.
- GLCpts_1_Enzyme → llmg_0127_2mer_degradation + llmg_0126_Monomer_degradation + llmg_0437_Monomer_degradation + llmg_0440_2mer_degradation + llmg_0438_3mer_degradation in the cytosol. R_M_GLCpts_1_Enzyme_degradation, no gene assigned.
- GLCpts_2_Enzyme → llmg_0126_Monomer_degradation + llmg_0727_assumed_Monomer_degradation + llmg_0728_assumed_Monomer_degradation + llmg_0729_assumed_Monomer_degradation in the cytosol. R_M_GLCpts_2_Enzyme_degradation, no gene assigned.
- GLCt2_fwd_Enzyme → llmg_2561_assumed_Monomer_degradation in the cytosol. R_M_GLCt2_fwd_Enzyme_degradation, no gene assigned.
- 74 ATP C10H12N5O13P3 + 368 H2O + llmg_2561_assumed_Monomer_degradation → 26 L-Alanine + 368 H+ + 74 Phosphate + 3 L-Aspartate + 7 L-Glutamate + 27 L-Phenylalanine + 37 gly + 2 L-Histidine + 27 L-Isoleucine + 15 L-Lysine + 33 L-Leucine + 74 ADP C10H12N5O10P2 + 11 L-Glutamine + 15 L-Methionine + 4 L-Arginine + 10 L-Asparagine + 16 L-Serine + 5 L-Proline + 6 L-Tryptophan + 29 L-Valine + 9 L-Tyrosine + 13 L-Threonine in the cytosol. R_llmg_2561_Monomer_degradation, encoded by Clp_Protease_Complex_Enzyme_c.
- GLCt2_rvs_Enzyme → llmg_2561_assumed_Monomer_degradation in the cytosol. R_M_GLCt2_rvs_Enzyme_degradation, no gene assigned.
- GLGC_Enzyme → llmg_1873_assumed_Monomer_degradation + llmg_1874_4mer_degradation in the cytosol. R_M_GLGC_Enzyme_degradation, no gene assigned.
- 95 ATP C10H12N5O13P3 + 473 H2O + llmg_1873_assumed_Monomer_degradation → 17 L-Alanine + 473 H+ + 95 Phosphate + 6 L-Cysteine + 23 L-Aspartate + 21 L-Glutamate + 19 L-Phenylalanine + 20 gly + 3 L-Histidine + 31 L-Isoleucine + 29 L-Lysine + 36 L-Leucine + 95 ADP C10H12N5O10P2 + 13 L-Glutamine + 9 L-Methionine + 11 L-Arginine + 30 L-Asparagine + 32 L-Serine + 12 L-Proline + 2 L-Tryptophan + 28 L-Valine + 17 L-Tyrosine + 20 L-Threonine in the cytosol. R_llmg_1873_Monomer_degradation, encoded by Clp_Protease_Complex_Enzyme_c.
- 380 ATP C10H12N5O13P3 + 1892 H2O + llmg_1874_4mer_degradation → 84 L-Alanine + 1892 H+ + 380 Phosphate + 8 L-Cysteine + 80 L-Aspartate + 128 L-Glutamate + 56 L-Phenylalanine + 148 gly + 36 L-Histidine + 148 L-Isoleucine + 88 L-Lysine + 96 L-Leucine + 380 ADP C10H12N5O10P2 + 52 L-Glutamine + 36 L-Methionine + 44 L-Arginine + 116 L-Asparagine + 100 L-Serine + 48 L-Proline + 20 L-Tryptophan + 104 L-Valine + 60 L-Tyrosine + 64 L-Threonine in the cytosol. R_llmg_1874_4mer_degradation, encoded by Clp_Protease_Complex_Enzyme_c.
- GLNS_Enzyme → llmg_2484_12mer_degradation in the cytosol. R_M_GLNS_Enzyme_degradation, no gene assigned.
- 1344 ATP C10H12N5O13P3 + 6684 H2O + llmg_2484_12mer_degradation → 492 L-Alanine + 6684 H+ + 1344 Phosphate + 36 L-Cysteine + 360 L-Aspartate + 432 L-Glutamate + 276 L-Phenylalanine + 372 gly + 144 L-Histidine + 288 L-Isoleucine + 300 L-Lysine + 516 L-Leucine + 1344 ADP C10H12N5O10P2 + 60 L-Glutamine + 132 L-Methionine + 228 L-Arginine + 312 L-Asparagine + 204 L-Serine + 252 L-Proline + 60 L-Tryptophan + 408 L-Valine + 180 L-Tyrosine + 300 L-Threonine in the cytosol. R_llmg_2484_12mer_degradation, encoded by Clp_Protease_Complex_Enzyme_c.
- GLNabc_1_Enzyme → llmg_1593_Monomer_degradation + llmg_1591_assumed_Monomer_degradation in the cytosol. R_M_GLNabc_1_Enzyme_degradation, no gene assigned.
- 74 ATP C10H12N5O13P3 + 368 H2O + llmg_1591_assumed_Monomer_degradation → 31 L-Alanine + 368 H+ + 74 Phosphate + L-Cysteine + 6 L-Aspartate + 9 L-Glutamate + 20 L-Phenylalanine + 15 gly + L-Histidine + 36 L-Isoleucine + 16 L-Lysine + 41 L-Leucine + 74 ADP C10H12N5O10P2 + 10 L-Glutamine + 11 L-Methionine + 12 L-Arginine + 16 L-Asparagine + 14 L-Serine + 12 L-Proline + 3 L-Tryptophan + 17 L-Valine + 8 L-Tyrosine + 16 L-Threonine in the cytosol. R_llmg_1591_Monomer_degradation, encoded by Clp_Protease_Complex_Enzyme_c.
- 71 ATP C10H12N5O13P3 + 352 H2O + llmg_1593_Monomer_degradation → 25 L-Alanine + 352 H+ + 71 Phosphate + L-Cysteine + 22 L-Aspartate + 10 L-Glutamate + 14 L-Phenylalanine + 23 gly + L-Histidine + 16 L-Isoleucine + 32 L-Lysine + 17 L-Leucine + 71 ADP C10H12N5O10P2 + 12 L-Glutamine + 7 L-Methionine + 5 L-Arginine + 12 L-Asparagine + 30 L-Serine + 7 L-Proline + 2 L-Tryptophan + 13 L-Valine + 13 L-Tyrosine + 20 L-Threonine in the cytosol. R_llmg_1593_Monomer_degradation, encoded by Clp_Protease_Complex_Enzyme_c.
- GLNabc_2_Enzyme → llmg_1942_assumed_Monomer_degradation + llmg_1943_2mer_degradation in the cytosol. R_M_GLNabc_2_Enzyme_degradation, no gene assigned.
- 179 ATP C10H12N5O13P3 + 892 H2O + llmg_1942_assumed_Monomer_degradation → 59 L-Alanine + 892 H+ + 179 Phosphate + 40 L-Aspartate + 23 L-Glutamate + 38 L-Phenylalanine + 55 gly + 4 L-Histidine + 58 L-Isoleucine + 58 L-Lysine + 62 L-Leucine + 179 ADP C10H12N5O10P2 + 32 L-Glutamine + 22 L-Methionine + 15 L-Arginine + 39 L-Asparagine + 53 L-Serine + 21 L-Proline + 7 L-Tryptophan + 46 L-Valine + 30 L-Tyrosine + 52 L-Threonine in the cytosol. R_llmg_1942_Monomer_degradation, encoded by Clp_Protease_Complex_Enzyme_c.
- 124 ATP C10H12N5O13P3 + 614 H2O + llmg_1943_2mer_degradation → 32 L-Alanine + 614 H+ + 124 Phosphate + 2 L-Cysteine + 34 L-Aspartate + 32 L-Glutamate + 24 L-Phenylalanine + 40 gly + 8 L-Histidine + 28 L-Isoleucine + 36 L-Lysine + 54 L-Leucine + 124 ADP C10H12N5O10P2 + 18 L-Glutamine + 24 L-Methionine + 14 L-Arginine + 32 L-Asparagine + 18 L-Serine + 20 L-Proline + 40 L-Valine + 2 L-Tyrosine + 34 L-Threonine in the cytosol. R_llmg_1943_2mer_degradation, encoded by Clp_Protease_Complex_Enzyme_c.
- GLU5K_Enzyme → llmg_0885_assumed_Monomer_degradation in the cytosol. R_M_GLU5K_Enzyme_degradation, no gene assigned.
- 68 ATP C10H12N5O13P3 + 337 H2O + llmg_0885_assumed_Monomer_degradation → 20 L-Alanine + 337 H+ + 68 Phosphate + 20 L-Aspartate + 16 L-Glutamate + 10 L-Phenylalanine + 21 gly + 4 L-Histidine + 29 L-Isoleucine + 15 L-Lysine + 30 L-Leucine + 68 ADP C10H12N5O10P2 + 14 L-Glutamine + 10 L-Methionine + 12 L-Arginine + 17 L-Asparagine + 14 L-Serine + 5 L-Proline + 14 L-Valine + 5 L-Tyrosine + 14 L-Threonine in the cytosol. R_llmg_0885_Monomer_degradation, encoded by Clp_Protease_Complex_Enzyme_c.
- GLUABUTt7_fwd_Enzyme → llmg_1178_Monomer_degradation in the cytosol. R_M_GLUABUTt7_fwd_Enzyme_degradation, no gene assigned.
- 126 ATP C10H12N5O13P3 + 628 H2O + llmg_1178_Monomer_degradation → 42 L-Alanine + 628 H+ + 126 Phosphate + L-Cysteine + 6 L-Aspartate + 18 L-Glutamate + 44 L-Phenylalanine + 43 gly + 15 L-Histidine + 52 L-Isoleucine + 24 L-Lysine + 63 L-Leucine + 126 ADP C10H12N5O10P2 + 15 L-Glutamine + 11 L-Methionine + 8 L-Arginine + 17 L-Asparagine + 27 L-Serine + 21 L-Proline + 8 L-Tryptophan + 46 L-Valine + 15 L-Tyrosine + 27 L-Threonine in the cytosol. R_llmg_1178_Monomer_degradation, encoded by Clp_Protease_Complex_Enzyme_c.
- GLUABUTt7_rvs_Enzyme → llmg_1178_Monomer_degradation in the cytosol. R_M_GLUABUTt7_rvs_Enzyme_degradation, no gene assigned.
- GLUDC_Enzyme → llmg_1179_3mer_degradation in the cytosol. R_M_GLUDC_Enzyme_degradation, no gene assigned.
- 351 ATP C10H12N5O13P3 + 1746 H2O + llmg_1179_3mer_degradation → 90 L-Alanine + 1746 H+ + 351 Phosphate + 18 L-Cysteine + 75 L-Aspartate + 132 L-Glutamate + 51 L-Phenylalanine + 90 gly + 27 L-Histidine + 90 L-Isoleucine + 96 L-Lysine + 120 L-Leucine + 351 ADP C10H12N5O10P2 + 51 L-Glutamine + 66 L-Methionine + 54 L-Arginine + 78 L-Asparagine + 63 L-Serine + 51 L-Proline + 27 L-Tryptophan + 81 L-Valine + 87 L-Tyrosine + 51 L-Threonine in the cytosol. R_llmg_1179_3mer_degradation, encoded by Clp_Protease_Complex_Enzyme_c.
- GLUPRT_Enzyme → llmg_0977_assumed_Monomer_degradation in the cytosol. R_M_GLUPRT_Enzyme_degradation, no gene assigned.
- 121 ATP C10H12N5O13P3 + 604 H2O + llmg_0977_assumed_Monomer_degradation → 45 L-Alanine + 604 H+ + 121 Phosphate + 6 L-Cysteine + 28 L-Aspartate + 36 L-Glutamate + 17 L-Phenylalanine + 43 gly + 16 L-Histidine + 34 L-Isoleucine + 19 L-Lysine + 43 L-Leucine + 121 ADP C10H12N5O10P2 + 16 L-Glutamine + 10 L-Methionine + 26 L-Arginine + 24 L-Asparagine + 33 L-Serine + 14 L-Proline + 3 L-Tryptophan + 30 L-Valine + 16 L-Tyrosine + 25 L-Threonine in the cytosol. R_llmg_0977_Monomer_degradation, encoded by Clp_Protease_Complex_Enzyme_c.
- GLUR_fwd_Enzyme → llmg_1187_2mer_degradation in the cytosol. R_M_GLUR_fwd_Enzyme_degradation, no gene assigned.
- 136 ATP C10H12N5O13P3 + 676 H2O + llmg_1187_2mer_degradation → 44 L-Alanine + 676 H+ + 136 Phosphate + 8 L-Cysteine + 18 L-Aspartate + 52 L-Glutamate + 16 L-Phenylalanine + 30 gly + 14 L-Histidine + 56 L-Isoleucine + 32 L-Lysine + 50 L-Leucine + 136 ADP C10H12N5O10P2 + 12 L-Glutamine + 14 L-Methionine + 30 L-Arginine + 26 L-Asparagine + 36 L-Serine + 20 L-Proline + 4 L-Tryptophan + 40 L-Valine + 12 L-Tyrosine + 28 L-Threonine in the cytosol. R_llmg_1187_2mer_degradation, encoded by Clp_Protease_Complex_Enzyme_c.
- GLUR_rvs_Enzyme → llmg_1187_2mer_degradation in the cytosol. R_M_GLUR_rvs_Enzyme_degradation, no gene assigned.
- GLUSy_Enzyme → llmg_1184_6mer_degradation + llmg_1183_Monomer_degradation in the cytosol. R_M_GLUSy_Enzyme_degradation, no gene assigned.

Subsystem: Protein degradation